AGORA2 Escherichia coli PA32: Ubiquinone and other terpenoid-quinone biosynthesis
Organism: Escherichia coli PA32
27 reactions and 17 genes.

1. oxidoreductase, EC 1.14.13.-
   2-Octaprenyl-3-methyl-6-methoxy-1,4-benzoquinone + NADPH + O2 => H2O + NADP+ + 2-Octaprenyl-3-methyl-5-hydroxy-6-methoxy-1,4-benzoquinone  (cytosol)
   Genes: 1005503.3.824_16.peg
   MetaNetX MNXR60025

2. 3-demethylubiquinone-9 3-o-methyltransferase, EC 2.1.1.64
   S-Adenosyl-L-methionine + 2-Octaprenyl-3-methyl-5-hydroxy-6-methoxy-1,4-benzoquinone <=> S-Adenosyl-L-homocysteine + Ubiquinone-8  (cytosol)
   Genes: 1005503.3.2953_11.peg or 1005503.3.2953_11.peg
   MetaNetX MNXR85363

3. S-adenosylmethione,2-demthylmenaquinone methyltransferase (menaquinone 7)
   S-Adenosyl-L-homocysteine + Menaquinol 7 + NADP+ => 2-Demethylmenaquinone 7 + S-Adenosyl-L-methionine + NADPH  (cytosol)
   MetaNetX MNXR93929

4. 1,4-dihydroxy-2-naphthoate polyprenyltransferase, EC 2.5.1.74
   2-Demethylmenaquinone 7 + CO2 + NADH + Diphosphate => 1,4-Dihydroxy-2-naphthoate + all-trans-Heptaprenyl diphosphate + NAD+  (cytosol)
   MetaNetX MNXR79883

5. 1,4-dihydroxy-2-naphthoate octaprenyltransferase
   1,4-Dihydroxy-2-naphthoate + all-trans-Octaprenyl diphosphate => 2-Demethylmenaquinone 8 + CO2 + H+ + Diphosphate  (cytosol)
   Genes: 1005503.3.4773.peg

6. S-adenosylmethione:2-demthylmenaquinone methyltransferase (menaquinone 8)
   2-Demethylmenaquinone 8 + S-Adenosyl-L-methionine <=> S-Adenosyl-L-homocysteine + H+ + Menaquinone 8  (cytosol)
   Genes: 1005503.3.4671.peg
   MetaNetX MNXR68360

7. 1,4-dihydroxy-2-naphthoate octaprenyltransferase, EC 2.5.1.74
   1,4-Dihydroxy-2-naphthoate + H+ + all-trans-Octaprenyl diphosphate => 2-Demethylmenaquinol 8 + CO2 + Diphosphate  (cytosol)
   MetaNetX MNXR55224

8. S-adenosylmethione:2-demthylmenaquinole methyltransferase (menaquinone 8), EC 2.1.1.163
   2-Demethylmenaquinol 8 + S-Adenosyl-L-methionine => S-Adenosyl-L-homocysteine + H+ + Menaquinol 8  (cytosol)
   MetaNetX MNXR710

9. 3-Dimethylubiquinonol 3-methyltransferase, EC 2.1.1.64
   2-Octaprenyl-3-methyl-5-hydroxy-6-methoxy-1,4-benzoquinol + S-Adenosyl-L-methionine => S-Adenosyl-L-homocysteine + H+ + Ubiquinol-8  (cytosol)
   MetaNetX MNXR1632

10. 2-octaprenyl-6-hydroxyphenol methylase, EC 2.1.1.222, 2.1.1.64
   2-Octaprenyl-6-hydroxyphenol + S-Adenosyl-L-methionine => 2-Octaprenyl-6-methoxyphenol + S-Adenosyl-L-homocysteine + H+  (cytosol)
   Genes: 1005503.3.2953_11.peg or 1005503.3.2953_11.peg
   MetaNetX MNXR3953

11. 2-octaprenyl-6-methoxyphenol hydroxylase, EC 1.14.13.-
   2-Octaprenyl-6-methoxyphenol + O2 => 2-Octaprenyl-6-methoxy-1,4-benzoquinone + H2O  (cytosol)
   Genes: 1005503.3.3679.peg
   MetaNetX MNXR80794

12. 2-octaprenyl-6-methoxyphenol hydroxylase (anaerobic), EC 1.14.13.-
   2-Octaprenyl-6-methoxyphenol + 2 ATP + 3 H2O + NAD+ => 2-Octaprenyl-6-methoxy-1,4-benzoquinol + 2 ADP + 3 H+ + NADH + 2 phosphate  (cytosol)

13. 2-Octaprenyl-6-methoxy-benzoquinol methylase, EC 2.1.1.201
   2-Octaprenyl-6-methoxy-1,4-benzoquinol + S-Adenosyl-L-methionine => 2-Octaprenyl-3-methyl-6-methoxy- 1,4-benzoquinol + S-Adenosyl-L-homocysteine + H+  (cytosol)
   MetaNetX MNXR69584

14. 2-Octaprenyl-3-methyl-6-methoxy-1,4-benzoquinol hydroxylase (anaerobic), EC 1.14.13.-
   2-Octaprenyl-3-methyl-6-methoxy- 1,4-benzoquinol + 2 ATP + 3 H2O + NAD+ => 2-Octaprenyl-3-methyl-5-hydroxy-6-methoxy-1,4-benzoquinol + 2 ADP + 3 H+ + NADH + 2 phosphate  (cytosol)
   MetaNetX MNXR69587

15. Chorismate pyruvate lyase, EC 4.1.3.40
   chorismate => 4-hydroxybenzoate + Pyruvate  (cytosol)
   Genes: 1005503.3.4884_1.peg
   MetaNetX MNXR1161

16. Hydroxybenzoate octaprenyltransferase, EC 2.5.1.39
   4-hydroxybenzoate + all-trans-Octaprenyl diphosphate => 3-Octaprenyl-4-hydroxybenzoate + Diphosphate  (cytosol)
   Genes: 1005503.3.4885_4.peg
   MetaNetX MNXR55621

17. Octaprenyl-hydroxybenzoate decarboxylase, EC 4.1.1.-
   3-Octaprenyl-4-hydroxybenzoate + H+ => 2-Octaprenylphenol + CO2  (cytosol)
   Genes: 1005503.3.4679_6.peg
   MetaNetX MNXR3978

18. 2-Octaprenylphenol hydroxylase (anaerobic)
   2-Octaprenylphenol + 2 ATP + 3 H2O + NAD+ => 2-Octaprenyl-6-hydroxyphenol + 2 ADP + 3 H+ + NADH + 2 phosphate  (cytosol)
   MetaNetX MNXR3981

19. 2 succinyl 6 hydroxy 2 4 cyclohexadiene 1 carboxylate synthase, EC 4.2.99.20, 2.2.1.9
   2-Oxoglutarate + H+ + Isochorismate <=> 2-Succinyl-6-hydroxy-2,4-cyclohexadiene-1-carboxylate + CO2 + Pyruvate  (cytosol)
   MetaNetX MNXR27537

20. O-succinylbenzoate-CoA synthase, EC 4.2.1.-
   2-Succinyl-6-hydroxy-2,4-cyclohexadiene-1-carboxylate => H2O + o-Succinylbenzoate  (cytosol)
   Genes: 1005503.3.2987.peg
   MetaNetX MNXR4945

21. o-succinylbenzoate-CoA ligase, EC 6.2.1.26
   ATP + CoA + o-Succinylbenzoate => AMP + Diphosphate + O-Succinylbenzoyl-CoA  (cytosol)
   Genes: 1005503.3.2986.peg
   MetaNetX MNXR4944

22. 1,4-dihydroxy-2-naphthoyl-CoA synthase
   H+ + O-Succinylbenzoyl-CoA => 1,4-Dihydroxy-2-naphthoyl-CoA + H2O  (cytosol)
   Genes: ECPA32_RS10700

23. 1,4-dihydroxy-2-naphthoyl-CoA hydrolase
   1,4-Dihydroxy-2-naphthoyl-CoA + H2O => CoA + 1,4-Dihydroxy-2-naphthoate + H+  (cytosol)
   Genes: 1005503.3.2281.peg

24. naphthoate synthase, EC 4.1.3.36
   O-Succinylbenzoyl-CoA => CoA + 1,4-Dihydroxy-2-naphthoate  (cytosol)
   Genes: 1005503.3.2988.peg
   MetaNetX MNXR3857

25. isochorismate synthase, EC 5.4.99.6
   chorismate <=> Isochorismate  (cytosol)
   Genes: 1005503.3.749.peg or 1005503.3.2991.peg
   MetaNetX MNXR3070

26. 2-succinyl-5-enolpyruvyl-6-hydroxy-3-cyclohexene-1-carboxylic-acid synthase, EC 2.2.1.9
   2-Oxoglutarate + H+ + Isochorismate => 2-Succinyl-5-enolpyruvyl-6-hydroxy-3-cyclohexene-1-carboxylate + CO2  (cytosol)
   Genes: 1005503.3.2990.peg
   MetaNetX MNXR57284

27. 2-succinyl-6-hydroxy-2,4-cyclohexadiene-1-carboxylate synthase, EC 4.2.99.20
   2-Succinyl-5-enolpyruvyl-6-hydroxy-3-cyclohexene-1-carboxylate => 2-Succinyl-6-hydroxy-2,4-cyclohexadiene-1-carboxylate + Pyruvate  (cytosol)
   Genes: 1005503.3.2989.peg
   MetaNetX MNXR57288